One subsystem of 56425.4 (emmamglass/ProbioticsAndWomensHealth), a genome-scale metabolic model of Mycobacterium bohemicum: 6 reactions and 9 genes.
The model file names no subsystems; reactions are grouped by the subsystem or pathway that their identifiers have in BiGG, VMH, KEGG or MetaCyc, so a group may be only a fragment of its pathway.
The model names genes by KEGG entries, such as mav:MAV_3681. These are probably homologs, not this organism's own genes.

1. rxn07689, EC 2.3.1.16
   (+)-7-Isojasmonic acid CoA + Acetyl-CoA <-> 3-Oxo-OPC4-CoA + CoA  (cytosol)
   Genes: mav:MAV_3681 or mmm:W7S_03540 or mmal:CKJ54_05750 or mkn:MKAN_21520 or mmi:MMAR_1317 or mpa:MAP_2060c or mmal:CKJ54_03865

2. rxn07681, EC 2.3.1.16
   OPC6-CoA + Acetyl-CoA <-> 3-Oxo-OPC8-CoA + CoA  (cytosol)
   Genes: mav:MAV_3681 or mmm:W7S_03540 or mmal:CKJ54_05750 or mkn:MKAN_21520 or mmi:MMAR_1317 or mpa:MAP_2060c or mmal:CKJ54_03865

3. rxn07685, EC 2.3.1.16
   OPC4-CoA + Acetyl-CoA <-> 3-Oxo-OPC6-CoA + CoA  (cytosol)
   Genes: mav:MAV_3681 or mmm:W7S_03540 or mmal:CKJ54_05750 or mkn:MKAN_21520 or mmi:MMAR_1317 or mpa:MAP_2060c or mmal:CKJ54_03865

4. rxn07686, EC 1.3.3.6
   FAD + OPC4-CoA <-> trans-2-Enoyl-OPC4-CoA + FADH2  (cytosol)
   Genes: cdo:CDOO_09020 or mit:OCO_20410

5. rxn07678, EC 1.3.3.6
   OPC8-CoA + FAD <-> trans-2-Enoyl-OPC8-CoA + FADH2  (cytosol)
   Genes: cdo:CDOO_09020 or mit:OCO_20410

6. rxn07682, EC 1.3.3.6
   FAD + OPC6-CoA <-> trans-2-Enoyl-OPC6-CoA + FADH2  (cytosol)
   Genes: cdo:CDOO_09020 or mit:OCO_20410

Genes: mav:MAV_3681, mmm:W7S_03540, mmal:CKJ54_05750, mkn:MKAN_21520, mmi:MMAR_1317, mpa:MAP_2060c, mmal:CKJ54_03865, cdo:CDOO_09020, mit:OCO_20410

Subsystem: alpha-Linolenic acid metabolism